Pathway: Methane metabolism - Treponema pallidum subsp. pertenue SamoaD
KEGG pathway tpm00680
Organism: Treponema pallidum subsp. pertenue SamoaD (Prokaryotes > Bacteria > Spirochaetota > Treponema)
Genes are placed on KEGG's reference pathway by orthology. The organism may not use every step.
Class: Metabolism > Energy metabolism

Methane is metabolized principally by methanotrophs and methanogens in the global carbon cycle. Methanotrophs consume methane as the only source of carbon, while methanogens produce methane as a metabolic byproduct. Methylotrophs, which are microorganisms that can obtain energy for growth by oxidizing one-carbon compounds, such as methanol and methane, are situated between methanotrophs and methanogens. Methanogens can obtain energy for growth by converting a limited number of substrates to methane under anaerobic conditions. Three types of methanogenic pathways are known: CO2 to methane, methanol to methane, and acetate to methane. Methanogens use 2-mercaptoethanesulfonate (CoM; coenzyme M) as the terminal methyl carrier in methanogenesis and have four enzymes for CoM biosynthesis. Coenzyme B-Coenzyme M heterodisulfide reductase (Hdr), requiring for the final reaction steps of methanogenic pathway, is divided into two types: cytoplasmic HdrABC in most methanogens and membrane-bound HdrED in Methanosarcina species. In methanotrophs and methyltrophs methane is oxidized to form formaldehyde, which is at the diverging point for further oxidation to CO2 for energy source and assimilation for biosynthesis. There are three pathways that convert formaldehyde to C2 or C3 compounds: serine pathway, ribulose monophosphate pathway, and xylulose monophosphate pathway. The first two pathways are found in prokaryotes and the third is found in yeast. As a special case of methylotrophs, various amines can be used as carbon sources in trimethylamine metabolism.

Formaldehyde assimilation, ribulose monophosphate pathway (module M00345, partly present)
Step 1: D-Ribulose 5-phosphate + Formaldehyde => D-arabino-Hex-3-ulose 6-phosphate. Reaction R05338. No gene is listed for this step.
Step 2: D-arabino-Hex-3-ulose 6-phosphate => D-Fructose 6-phosphate. Reaction R05339. No gene is listed for this step.
Step 3: D-Fructose 6-phosphate => D-Fructose 1,6-bisphosphate. ATP + D-Fructose 6-phosphate <=> ADP + D-Fructose 1,6-bisphosphate (R00756, EC 2.7.1.11). Catalysed by 6-phosphofructokinase 1: pfk (TPESAMD_0108).
Step 4: D-Fructose 1,6-bisphosphate <=> D-Glyceraldehyde 3-phosphate. D-Fructose 1,6-bisphosphate <=> Glycerone phosphate + D-Glyceraldehyde 3-phosphate (R01068, EC 4.1.2.13). Catalysed by fructose-bisphosphate aldolase, class II: fbaB (TPESAMD_0662).

Further reactions
Glycine => L-Serine. 5,10-Methylenetetrahydrofolate + Glycine + H2O <=> Tetrahydrofolate + L-Serine (R00945, EC 2.1.2.1). Catalysed by glycine hydroxymethyltransferase: glyA (TPESAMD_0329).
2-Phospho-D-glycerate <=> Phosphoenolpyruvate. 2-Phospho-D-glycerate <=> Phosphoenolpyruvate + H2O (R00658, EC 4.2.1.11). Catalysed by enolase 1/2/3: eno (TPESAMD_0817).
Acetate <=> Acetyl phosphate. ATP + Acetate <=> ADP + Acetyl phosphate (R00315, EC 2.7.2.1). Catalysed by acetate kinase: ackA (TPESAMD_0476).
Acetyl phosphate <=> Acetyl-CoA. Acetyl-CoA + Orthophosphate <=> CoA + Acetyl phosphate (R00230, EC 2.3.1.8). Catalysed by phosphate acetyltransferase: pta (TPESAMD_0094).
L-Serine => 5,10-Methylenetetrahydromethanopterin. L-Serine + 5,6,7,8-Tetrahydromethanopterin <=> 5,10-Methylenetetrahydromethanopterin + Glycine + H2O (R09099, EC 2.1.2.1). Catalysed by glycine hydroxymethyltransferase: glyA.
2-Phospho-D-glycerate <=> 3-Phospho-D-glycerate (R01518, EC 5.4.2.11). Catalysed by 2,3-bisphosphoglycerate-dependent phosphoglycerate mutase: TPESAMD_0168.
